iJB1325_HP (AgileBioFoundry/AspergillusQ4Milestone), a genome-scale metabolic model of an organism or community that the file does not name: subsystems with one or two reactions
The model file names no subsystems; reactions are grouped by the subsystem or pathway that their identifiers have in BiGG, VMH, KEGG or MetaCyc, so a group may be only a fragment of its pathway.

Pentose phosphate pathway
1. Glucose dehydrogenase, EC 1.1.5.9
   FAD (extracellular) + beta-D-Glucose (extracellular) <=> FADH2 (extracellular) + D-Glucono-1,5-lactone (extracellular)  (extracellular)
   Genes: 1095195

Transport, extracellular
1. 3-Hydroxypropanoate transport via H+ symport
   3-Hydroxypropanoate [extracellular] + Proton (extracellular) [extracellular] <=> 3-Hydroxypropanoate [cytoplasm] + Intracellular protons [cytoplasm]